Boundary Conditions - Misc in Homo sapiens
Subsystem of S1SBMLmodel (Benjamin-Reyes-S/MitoCore-curation-workflow), a genome-scale metabolic model of Homo sapiens. It holds 19 reactions and 13 genes.

1. r0899 Beta-alanine (r0899)
   beta-Alanine [cytosol] -> beta-Alanine [external]
   MetaNetX MNXR95682 Closed in the default model.

2. FE2t iron (II) transport (FE2t)
   Fe2 [external] <-> Fe2 [cytosol]
   Genes: SLC11A1 or SLC11A2 or SLC40A1
   Rhea 29581, 29579; MetaNetX MNXR99505

3. H2Ot H2O transport via diffusion (H2Ot)
   H2O [external] <-> H2O [cytosol]
   Genes: AQP6 or SLC5A1 or AQP8 or AQP10 or AQP5 or AQP7 or AQP3 or AQP2 or AQP4 or AQP1
   Rhea 29670, 29667; MetaNetX MNXR98641

4. Hct MitoCore Proton escape - cytosolic (Hct_MitoCore)
   H [external] <-> H [cytosol]

5. Hmt MitoCore Proton escape - mitochondrial (Hmt_MitoCore)
   H [external] <-> H [mitochondrion]

6. SO3t MitoCore Sulfite (SO3t_MitoCore)
   Sulfite [external] <-> Sulfite [cytosol]

7. TSULt MitoCore Thiosulfate (TSULt_MitoCore)
   Thiosulfate [external] <-> Thiosulfate [cytosol]

8. r0940 hydrogen sulfide (r0940)
   Hydrogen sulfide [cytosol] <-> Hydrogen sulfide [external]
   MetaNetX MNXR100494

9. CYANt Cyanide transport via diffusion (extracellular to cytosol) (CYANt)
   Cyanide ion [external] <-> Cyanide ion [cytosol]
   MetaNetX MNXR96957

10. TCYNTt Thiocyanate (TCYNTt)
   Thiocyanate [cytosol] <-> Thiocyanate [external]
   MetaNetX MNXR104749

11. r1423 Phosphate facilitated diffusion (r1423)
   Orthophosphate [cytosol] <-> Orthophosphate [external]

12. FORt MitoCore Formate (FORt_MitoCore)
   Formate [cytosol] -> Formate [external]

13. FOLt MitoCore Folate (FOLt_MitoCore)
   Folate [external] -> Folate [cytosol]

14. NADHt MitoCore NADH pool (NADHt_MitoCore)
   NADH [external] -> NADH [cytosol] Closed in the default model.

15. NADt MitoCore NAD+ pool (NADt_MitoCore)
   NAD [external] -> NAD [cytosol] Closed in the default model.

16. NADHtm MitoCore NADH pool mitochondrial (NADHtm_MitoCore)
   NADH [external] -> NADH [mitochondrion] Closed in the default model.

17. NADtm MitoCore NAD+ pool mitochondrial (NADtm_MitoCore)
   NAD [external] -> NAD [mitochondrion] Closed in the default model.

18. COt CO transporter via diffusion (COt)
   CO [cytosol] <-> CO [external]
   MetaNetX MNXR153251

19. NOt NO transport (diffusion) (NOt)
   Nitric oxide [external] <-> Nitric oxide [cytosol]
   MetaNetX MNXR191149

Genes: SLC11A1, SLC11A2, SLC40A1, AQP6, SLC5A1, AQP8, AQP10, AQP5, AQP7, AQP3, AQP2, AQP4, AQP1